A KEGG organism pathway
Organism: Streptococcus thermophilus JIM 8232 (Prokaryotes > Bacteria > Bacilli > Streptococcus)
Genes are placed on KEGG's reference pathway by orthology. The organism may not use every step.
Only part of this genome's gene assignments is listed here.

Reactions:
di-trans,poly-cis-Undecaprenyl diphosphate => di-trans,poly-cis-Undecaprenyl phosphate. di-trans,poly-cis-Undecaprenyl diphosphate + H2O <=> di-trans,poly-cis-Undecaprenyl phosphate + Orthophosphate (R05627, EC 3.6.1.27). Catalysed by undecaprenyl-diphosphatase: uppP (STH8232_0250); undecaprenyl-diphosphatase: STH8232_0362.
D-Alanine + (DAG)1 (Glc)2 (GlcNAc)1 (Gro)2 (*)1 (P)2 => (Ala)1 (DAG)1 (Glc)2 (GlcNAc)1 (Gro)2 (*)1 (P)2. ATP + D-Alanine + G13185 <=> AMP + Diphosphate + G13186 (R12812, EC 6.1.1.13). Catalysed by D-alanine--poly(phosphoribitol) ligase subunit 1: dltA (STH8232_0955); membrane protein involved in D-alanine export: dltB (STH8232_0956); D-alanine transfer protein: dltD (STH8232_0958); D-alanine--poly(phosphoribitol) ligase subunit 2: dltC (STH8232_0957).
D-Alanine + (DAG)1 (Gal)2 (Glc)1 (Gro)2 (*)1 (P)2 => (Ala)1 (DAG)1 (Gal)2 (Glc)1 (Gro)2 (*)1 (P)2. ATP + D-Alanine + G13192 <=> AMP + Diphosphate + G13193 (R12904, EC 6.1.1.13). Catalysed by D-alanine--poly(phosphoribitol) ligase subunit 1: dltA; membrane protein involved in D-alanine export: dltB; D-alanine transfer protein: dltD; D-alanine--poly(phosphoribitol) ligase subunit 2: dltC.
UDP-N-acetyl-D-glucosamine + di-trans,poly-cis-Undecaprenyl phosphate => N-Acetyl-alpha-D-glucosaminyl-diphospho-ditrans,octacis-undecaprenol. UDP-N-acetyl-D-glucosamine + di-trans,poly-cis-Undecaprenyl phosphate <=> N-Acetyl-alpha-D-glucosaminyl-diphospho-ditrans,octacis-undecaprenol + UMP (R12859, EC 2.7.8.33). Catalysed by UDP-GlcNAc:undecaprenyl-phosphate/decaprenyl-phosphate GlcNAc-1-phosphate transferase: rgpG (STH8232_0253).
PolyGroP-WTA + UDP-D-glucose => alpha-Glycosylated WTA. n UDP-D-glucose + PolyGroP-WTA <=> n UDP + alpha-Glycosylated WTA (R12862, EC 2.4.1.52). Catalysed by poly(glycerol-phosphate) alpha-glucosyltransferase: STH8232_0516.
D-Alanine + alpha-Glycosylated WTA => (Ala)1 (Glc)1 (GlcNAc)1 (Gro)2 (ManNAc)1 (*)1 (P)2 (PP-Und)1. ATP + D-Alanine + alpha-Glycosylated WTA <=> AMP + Diphosphate + G13180 (R12863, EC 6.1.1.13). Catalysed by D-alanine--poly(phosphoribitol) ligase subunit 1: dltA; membrane protein involved in D-alanine export: dltB; D-alanine transfer protein: dltD; D-alanine--poly(phosphoribitol) ligase subunit 2: dltC.
D-Alanine + beta-Glycosylated WTA => (Ala)1 (Glc)1 (GlcNAc)1 (Gro)1 (ManNAc)1 (Rib-ol)2 (*)1 (P)3 (PP-Und)1. ATP + D-Alanine + beta-Glycosylated WTA <=> AMP + Diphosphate + G13171 (R12867, EC 6.1.1.13). Catalysed by D-alanine--poly(phosphoribitol) ligase subunit 1: dltA; membrane protein involved in D-alanine export: dltB; D-alanine transfer protein: dltD; D-alanine--poly(phosphoribitol) ligase subunit 2: dltC.
D-Alanine + alpha-O-GlcNAcylated WTA => (Ala)1 (GlcNAc)2 (Gro)2 (ManNAc)1 (Rib-ol)1 (*)1 (P)3 (PP-Und)1. ATP + D-Alanine + alpha-O-GlcNAcylated WTA <=> AMP + Diphosphate + G13175 (R12871, EC 6.1.1.13). Catalysed by D-alanine--poly(phosphoribitol) ligase subunit 1: dltA; membrane protein involved in D-alanine export: dltB; D-alanine transfer protein: dltD; D-alanine--poly(phosphoribitol) ligase subunit 2: dltC.
D-Alanine + beta-O-GlcNAcylated WTA => (Ala)1 (GlcNAc)2 (Gro)2 (ManNAc)1 (Rib-ol)1 (*)1 (P)3 (PP-Und)1. ATP + D-Alanine + beta-O-GlcNAcylated WTA <=> AMP + Diphosphate + G13177 (R12873, EC 6.1.1.13). Catalysed by D-alanine--poly(phosphoribitol) ligase subunit 1: dltA; membrane protein involved in D-alanine export: dltB; D-alanine transfer protein: dltD; D-alanine--poly(phosphoribitol) ligase subunit 2: dltC.
D-Alanine + (GlcNAc)2 (Gro)2 (ManNAc)1 (Rib-ol)1 (*)1 (P)3 (PP-Und)1 => (Ala)1 (GlcNAc)2 (Gro)2 (ManNAc)1 (Rib-ol)1 (*)1 (P)3 (PP-Und)1. ATP + D-Alanine + G13178 <=> AMP + Diphosphate + G13179 (R12875, EC 6.1.1.13). Catalysed by D-alanine--poly(phosphoribitol) ligase subunit 1: dltA; membrane protein involved in D-alanine export: dltB; D-alanine transfer protein: dltD; D-alanine--poly(phosphoribitol) ligase subunit 2: dltC.
Phosphatidylglycerol + Glc2-DAG => GroP-Glc2DAG. Phosphatidylglycerol + Glc2-DAG <=> 1,2-Diacyl-sn-glycerol + GroP-Glc2DAG (R12900, EC 2.7.8.20). Catalysed by lipoteichoic acid synthase: STH8232_0830.
Phosphatidylglycerol + GroP-Glc2DAG => Polyglycerolphosphate lipoteichoic acid. n Phosphatidylglycerol + GroP-Glc2DAG <=> n 1,2-Diacyl-sn-glycerol + Polyglycerolphosphate lipoteichoic acid (R12901). Catalysed by lipoteichoic acid synthase: STH8232_0830.
UDP-D-glucose + 1,2-Diacyl-sn-glycerol => alpha-Glc-DAG. UDP-D-glucose + 1,2-Diacyl-sn-glycerol <=> UDP + alpha-Glc-DAG (R12902, EC 2.4.1.337). Catalysed by 1,2-diacylglycerol 3-alpha-glucosyltransferase: STH8232_0751.
Phosphatidylglycerol + GroP-Gal-Glc-DAG => Polyglycerolphosphate lipoteichoic acid. n Phosphatidylglycerol + GroP-Gal-Glc-DAG <=> n 1,2-Diacyl-sn-glycerol + Polyglycerolphosphate lipoteichoic acid (R12813). Catalysed by lipoteichoic acid synthase: STH8232_0830.

Name of this pathway: Teichoic acid biosynthesis - Streptococcus thermophilus JIM 8232
KEGG pathway stu00552
Class: Metabolism > Glycan biosynthesis and metabolism
